One subsystem of AGORA2 Streptococcus agalactiae BSU454, a genome-scale metabolic model of Streptococcus agalactiae BSU454, version 2.01: 34 reactions and 48 genes.

reaction | equation | compartment | EC | gene rule | PMID
6-phospho-beta-glucosidase | Water + Salicin 6-phosphate => 2-(Hydroxymethyl)phenol + D-Glucose 6-phosphate | cytosol | 3.2.1.86 | SAG0093_RS112370 or SAG0093_RS114070 or WP_000215675.1 or WP_000989485.1 | -
alpha-D-Glucose 6-phosphate ketol-isomerase | D-Glucose 6-phosphate <=> beta-D-glucose 6-phosphate | cytosol | 5.3.1.9 | SAG0093_RS120630 or QOR44_RS02235 | -
beta-D-Glucose 6-phosphate ketol-isomerase | beta-D-glucose 6-phosphate <=> D-Fructose 6-phosphate | cytosol | 5.3.1.9 | QOR44_RS02235 or SAG0093_RS120630 | -
Phosphofructokinase | ATP + D-Fructose 6-phosphate => ADP + D-Fructose 1,6-bisphosphate + proton | cytosol | 2.7.1.11 | 1105278.3.1664_22.peg | -
Fructose-Bisphosphate Aldolase | D-Fructose 1,6-bisphosphate <=> Dihydroxyacetone phosphate + Glyceraldehyde 3-phosphate | cytosol | 4.1.2.13 | 1105278.3.1288_5.peg | -
Triose-Phosphate Isomerase | Dihydroxyacetone phosphate <=> Glyceraldehyde 3-phosphate | cytosol | 5.3.1.1 | 1105278.3.1832_45.peg | -
glyceraldehyde-3-phosphate dehydrogenase (NADP+) irreversible | Glyceraldehyde 3-phosphate + Water + Nicotinamide adenine dinucleotide phosphate => 3-Phospho-D-glycerate + 2 proton + Nicotinamide adenine dinucleotide phosphate - reduced | cytosol | - | SAG0093_RS112520 | -
Phosphoglycerate Kinase | 3-Phospho-D-glycerate + ATP <=> 3-Phospho-D-glyceroyl phosphate + ADP | cytosol | 2.7.2.3 | 1105278.3.1068_30.peg | -
Glyceraldehyde-3-Phosphate Dehydrogenase | Glyceraldehyde 3-phosphate + Nicotinamide adenine dinucleotide + hydrogenphosphate <=> 3-Phospho-D-glyceroyl phosphate + proton + Nicotinamide adenine dinucleotide - reduced | cytosol | 1.2.1.12, 1.2.1.59 | 1105278.3.1066_11.peg | -
D-Glyceraldehyde-3-phosphate:NADP+ oxidoreductase(phosphorylating) | Glyceraldehyde 3-phosphate + Nicotinamide adenine dinucleotide phosphate + hydrogenphosphate <=> 3-Phospho-D-glyceroyl phosphate + proton + Nicotinamide adenine dinucleotide phosphate - reduced | cytosol | 1.2.1.13, 1.2.1.59 | 1105278.3.1773_12.peg | -
Phosphoglycerate Mutase | D-Glycerate 2-phosphate <=> 3-Phospho-D-glycerate | cytosol | 5.4.2.1, 5.4.2.11, 5.4.2.12 | 1105278.3.1831_33.peg | -
Fructose-Bisphosphatase | D-Fructose 1,6-bisphosphate + Water => D-Fructose 6-phosphate + hydrogenphosphate | cytosol | 3.1.3.11 | 1105278.3.281_9.peg | -
Glucose-6-Phosphate Isomerase | D-Glucose 6-phosphate <=> D-Fructose 6-phosphate | cytosol | 5.3.1.9 | 1105278.3.91_27.peg | -
Phosphoglucomutase | D-Glucose 1-phosphate <=> D-Glucose 6-phosphate | cytosol | 5.4.2.2, 5.4.2.5, 5.4.2.8 | WP_001106852.1 or WP_000222544.1 or SAG0093_RS111615 | -
Salicin 6 phosphate glucohydrolase | Water + Salicin 6-phosphate => 2-(Hydroxymethyl)phenol + beta-D-glucose 6-phosphate | cytosol | 3.2.1.86 | (SAG0093_RS112370 or WP_000215675.1 or SAG0093_RS114070 or WP_000989485.1) or (WP_000989485.1 or WP_000215675.1 or SAG0093_RS114070 or SAG0093_RS112370) | -
Arbutin 6-phosphate glucohydrolase | Arbutin 6-phosphate + Water => D-Glucose 6-phosphate + Hydroquinone | cytosol | 3.2.1.86 | SAG0093_RS112370 or WP_000215675.1 or WP_000989485.1 or SAG0093_RS114070 | -
Arbutin 6-phosphate glucohydrolase | Arbutin 6-phosphate + Water => beta-D-glucose 6-phosphate + Hydroquinone | cytosol | 3.2.1.86 | (SAG0093_RS112370 or SAG0093_RS114070 or WP_000215675.1 or WP_000989485.1) or (SAG0093_RS112370 or WP_000215675.1 or WP_000989485.1 or SAG0093_RS114070) | -
alcohol dehydrogenase (ethanol) | Ethanol + Nicotinamide adenine dinucleotide <=> Acetaldehyde + proton + Nicotinamide adenine dinucleotide - reduced | cytosol | 1.1.1.1, 1.1.1.71 | (SAG0093_RS113655 or SAG0093_RS113660 or QOR44_RS07990) or (SAG0093_RS113660 or SAG0093_RS113655 or QOR44_RS07990) | -
Aldehyde Dehydrogenase (Acetaldehyde, NAD) | Acetaldehyde + Water + Nicotinamide adenine dinucleotide => Acetate + 2 proton + Nicotinamide adenine dinucleotide - reduced | cytosol | 1.2.1.3, 1.2.1.5 | WP_000323650.1 | -
Acetyl Coenzyme A Synthetase | Acetate + ATP + Coenzyme A => Acetyl-CoA + AMP + Diphosphate | cytosol | 6.2.1.1 | - | -
pyruvate dehydrogenase (dihydrolipoamide) reversible | S-Acetyldihydrolipoamide + Coenzyme A <=> Acetyl-CoA + dihydrolipoamide | cytosol | 2.3.1.12 | SAG0093_RS112880 | -
pyruvate dehydrogenase (dihydrolipoamide dehydrogenase) | dihydrolipoamide + Nicotinamide adenine dinucleotide => proton + lipoamide + Nicotinamide adenine dinucleotide - reduced | cytosol | 1.8.1.4 | SAG0093_RS112885 or SAG0093_RS111125 | -
aldehyde dehydrogenase D glyceraldehyde NAD | D-Glyceraldehyde + Water + Nicotinamide adenine dinucleotide => D-glycerate + 2 proton + Nicotinamide adenine dinucleotide - reduced | cytosol | - | WP_000323650.1 | -
6-phospho-beta-glucosidase | 6-Phospho-beta-D-glucosyl-(1,4)-D-glucose + Water => D-Glucose 6-phosphate + D-glucose | cytosol | 3.2.1.86 | (SAG0093_RS112370 or SAG0093_RS114070 or WP_000215675.1 or WP_000989485.1) or (WP_000989485.1 or WP_000215675.1 or SAG0093_RS114070 or SAG0093_RS112370) | -
aldose 1-epimerase (glucose), reversible | beta D-glucose <=> D-glucose | cytosol | 5.1.3.3 | SAG0093_RS119290 or WP_000119700.1 or SAG0093_RS119295 | -
Hexokinase (D-Glucose:ATP) | ATP + D-glucose => ADP + D-Glucose 6-phosphate + proton | cytosol | 2.7.1.1, 2.7.1.2 | SAG0093_RS119475 or WP_000038546.1 | -
Enolase | D-Glycerate 2-phosphate <=> Water + Phosphoenolpyruvate | cytosol | 4.2.1.11 | 1105278.3.1625_3.peg | -
Pyruvate Kinase | ADP + proton + Phosphoenolpyruvate => ATP + Pyruvate | cytosol | 2.7.1.40 | 1105278.3.1663_36.peg | -
L-Lactate Dehydrogenase | L-lactate + Nicotinamide adenine dinucleotide <=> proton + Nicotinamide adenine dinucleotide - reduced + Pyruvate | cytosol | 1.1.1.27 | (SAG0093_RS114900 or WP_000197055.1 or SAG0093_RS113125 or QOR44_RS04470) or (SAG0093_RS113125 or WP_000197055.1 or SAG0093_RS114900 or QOR44_RS04470) | -
Pyruvate,phosphate dikinase. | ATP + hydrogenphosphate + Pyruvate => AMP + proton + Phosphoenolpyruvate + Diphosphate | cytosol | 2.7.9.1 | WP_000448264.1 or SAG0093_RS115430 | -
fructose-1-phosphate kinase | ATP + D-Fructose 1-phosphate => ADP + D-Fructose 1,6-bisphosphate + proton | cytosol | 2.7.1.56 | (SAG0093_RS118910 or WP_000640758.1) and (WP_000604245.1 or SAG0093_RS116435) | -
glucose-1-phosphate adenylyltransferase | ATP + D-Glucose 1-phosphate + proton => ADP alpha-D-glucoside(2-) + Diphosphate | cytosol | 2.7.7.27 | (WP_000787290.1 or SAG0093_RS112750) and SAG0093_RS112755 | -
ATPD-glucose 6-phosphotransferase | ATP + beta D-glucose => ADP + beta-D-glucose 6-phosphate + proton | cytosol | 2.7.1.1 | SAG0093_RS119475 or WP_000038546.1 | -
Phosphofructokinase | ATP + D-Tagatose 6-phosphate => ADP + proton + D-Tagatose 1,6-biphosphate | cytosol | 2.7.1.11 | ((WP_000604245.1 or SAG0093_RS116435) and (SAG0093_RS118910 or WP_000640758.1)) or SAG0093_RS113040 or SAG0093_RS116230 | -

Genes: SAG0093_RS112370, SAG0093_RS114070, WP_000215675.1, WP_000989485.1, SAG0093_RS113655, SAG0093_RS113660, QOR44_RS07990, WP_000323650.1, SAG0093_RS112520, 1105278.3.1625_3.peg, 1105278.3.1288_5.peg, 1105278.3.281_9.peg, SAG0093_RS118910, WP_000640758.1, WP_000604245.1, SAG0093_RS116435, SAG0093_RS120630, QOR44_RS02235, SAG0093_RS119290, WP_000119700.1, SAG0093_RS119295, 1105278.3.1066_11.peg, 1105278.3.1773_12.peg, WP_000787290.1, SAG0093_RS112750, SAG0093_RS112755, SAG0093_RS119475, WP_000038546.1, SAG0093_RS114900, WP_000197055.1, SAG0093_RS113125, QOR44_RS04470, SAG0093_RS112880, SAG0093_RS112885, SAG0093_RS111125, 1105278.3.1664_22.peg, SAG0093_RS113040, SAG0093_RS116230, 1105278.3.91_27.peg, 1105278.3.1068_30.peg, 1105278.3.1831_33.peg, WP_001106852.1, WP_000222544.1, SAG0093_RS111615, WP_000448264.1, SAG0093_RS115430, 1105278.3.1663_36.peg, 1105278.3.1832_45.peg

Subsystem: Glycolysis/gluconeogenesis